Gluconobacter oxydans 621H (ModelSEED/ProjectNotebooks): Peptidoglycan biosynthesis
Organism: Gluconobacter oxydans 621H
6 reactions and 4 genes.
The model file names no subsystems; reactions are grouped by the subsystem or pathway that their identifiers have in BiGG, VMH, KEGG or MetaCyc, so a group may be only a fragment of its pathway.

1. Undecaprenyl-diphosphate phosphohydrolase (rxn03901), EC 3.6.1.27
   Bactoprenyl diphosphate + H2O → Phosphate + Undecaprenylphosphate + H+  (cytosol)
   Genes: peg_24

2. UDPMurAc(oyl-L-Ala-D-gamma-Glu-L-Lys-D-Ala-D-Ala):undecaprenyl- (rxn03904), EC 2.7.8.13
   UDP-N-acetylmuramoyl-L-alanyl-D-glutamyl-6-carboxy-L-lysyl-D-alanyl- D-alanine + Undecaprenylphosphate ⇌ UMP + Undecaprenyl-diphospho-N-acetylmuramoyl-L-alanyl-D-glutamyl-meso-2-6-diaminopimeloyl-D-alanyl-D-alanine  (cytosol)
   Genes: peg_149

3. UDPMurAc(oyl-L-Ala-D-gamma-Glu-L-Lys-D-Ala-D-Ala):undecaprenyl- (rxn03903), EC 2.7.8.13
   Undecaprenylphosphate + UDPMurAc(oyl-L-Ala-D-gamma-Glu-L-Lys-D-Ala-D-Ala) ⇌ UMP + MurAc(oyl-L-Ala-D-gamma-Glu-L-Lys-D-Ala-D-Ala)-diphospho- undecaprenol  (cytosol)
   Genes: peg_149

4. UDP-N-acetylglucosamine-N-acetylmuramyl-(pentapeptide)pyrophosphoryl-undecaprenol N-acetylglucosamine transferase (rxn03933), EC 2.4.1.227
   UDP-N-acetylglucosamine + MurAc(oyl-L-Ala-D-gamma-Glu-L-Lys-D-Ala-D-Ala)-diphospho- undecaprenol ⇌ UDP + Undecaprenyl-diphospho-N-acetylmuramoyl-(N-acetylglucosamine)-L-alanyl-gamma-D-glutamyl-L-lysyl-D-alanyl-D-alanine  (cytosol)
   Genes: peg_152

5. Undecaprenyl-diphospho-N-acetylmuramoyl-(N-acetylglucosamine)- (rxn03407), EC 6.3.5.-
   NH3 + ATP + Undecaprenyl-diphospho-N-acetylmuramoyl-(N-acetylglucosamine)-L-alanyl-gamma-D-glutamyl-L-lysyl-D-alanyl-D-alanine → Undecaprenyl-diphospho-N-acetylmuramoyl-(N-acetylglucosamine)-L-alanyl-D-isoglutaminyl-L-lysyl-D-alanyl-D-alanine + ADP + Phosphate + H+  (cytosol)
   Genes: peg_1071

6. UDP-N-acetylglucosamine-N-acetylmuramyl-(pentapeptide)pyrophosphoryl-undecaprenol N-acetylglucosamine transferase (rxn03408), EC 2.4.1.227
   UDP-N-acetylglucosamine + Undecaprenyl-diphospho-N-acetylmuramoyl-L-alanyl-D-glutamyl-meso-2-6-diaminopimeloyl-D-alanyl-D-alanine ⇌ Undecaprenyl-diphospho-N-acetylmuramoyl--N-acetylglucosamine-L-ala-D-glu-meso-2-6-diaminopimeloyl-D-ala-D-ala + UDP  (cytosol)
   Genes: peg_152